Pathway: Starch and sucrose metabolism - Idiomarina sp. OXR-189
KEGG pathway idx00500
Organism: Idiomarina sp. OXR-189 (Prokaryotes > Bacteria > other Gammaproteobacteria > Idiomarina)
The steps and any description are KEGG's general ones. This genome's genes are matched to them by orthology.
Only part of this genome's gene assignments is listed here.
Class: Metabolism > Carbohydrate metabolism

[Reactions]
D-Glucose 1-phosphate <=> D-Glucose 6-phosphate (R08639, EC 5.4.2.2). Catalysed by phosphoglucomutase: pgm (UM402_07615).
